One subsystem of Path2Models BMID000000141695, a genome-scale metabolic model of Rickettsia rickettsii str. Hino: 3 reactions and 1 gene.
The model assigns no subsystems; reactions are grouped by the KEGG pathway of their KEGG reaction, so a group may be only a fragment of its pathway. Arrows are two-way because the pipeline did not curate directions.

reaction | equation | compartment | EC | gene rule | PMID
1D-myo-Inositol 3-phosphate phosphohydrolase | H2O + 1D-myo-inositol 3-phosphate(2-) <-> myo-inositol + phosphate | intracellular | 3.1.3.25 | RPJ_01815 | -
1D-myo-Inositol 4-phosphate phosphohydrolase | H2O + 1D-myo-inositol 4-phosphate(2-) <-> myo-inositol + phosphate | intracellular | 3.1.3.25 | RPJ_01815 | -
1D-myo-Inositol 1-phosphate phosphohydrolase | H2O + 1D-myo-inositol 1-phosphate(2-) <-> myo-inositol + phosphate | intracellular | 3.1.3.25 | RPJ_01815 | -

Subsystem: Inositol phosphate metabolism